De Novo Triacylglycerol Biosynthesis TG(14:0/20:4(8Z,11Z,14Z,17Z)/20:5(5Z,8Z,11Z,14Z,17Z)) (SMP0085586, PW086605)

Organism: Caenorhabditis elegans
Category: Metabolic

Steps:
1. NADH + Dihydroxyacetone phosphate + Hydrogen Ion => NAD + Glycerol 3-phosphate; catalysed by Glycerol-3-phosphate dehydrogenase [NAD(+)], cytoplasmic (gpdh-2)
2. Tetradecanoyl-CoA + Glycerol 3-phosphate => Coenzyme A + LPA(14:0/0:0); catalysed by Probable glycerol-3-phosphate acyltransferase, mitochondrial (acl-6)
3. Transport: LPA(14:0/0:0) [Mitochondrial Outer Membrane] => LPA(14:0/0:0) [Endoplasmic Reticulum Membrane]
4. LPA(14:0/0:0) + Eicosatetraenoyl-CoA => Coenzyme A + PA(14:0/20:4(8Z,11Z,14Z,17Z)); catalysed by Putative 1-acyl-sn-glycerol-3-phosphate acyltransferase acl-1 (acl-1)
5. Water + PA(14:0/20:4(8Z,11Z,14Z,17Z)) => DG(14:0/20:4(8Z,11Z,14Z,17Z)/0:0) + Phosphate; catalysed by LiPIN (Mammalian lipodystrophy associated) homolog (lpin-1)
6. Eicosapentaenoyl-CoA + DG(14:0/20:4(8Z,11Z,14Z,17Z)/0:0) => Coenzyme A + TG(14:0/20:4(8Z,11Z,14Z,17Z)/20:5(5Z,8Z,11Z,14Z,17Z)); catalysed by O-acyltransferase (mboa-2)

Linked pathways:
Glycolysis via Dihydroxyacetone phosphate

Proteins:
Probable glycerol-3-phosphate dehydrogenase 2 (gpdh-2, P34517); O-acyltransferase (mboa-2, Q9NCE1); LiPIN (Mammalian lipodystrophy associated) homolog (lpin-1, Q9XXT5); Putative 1-acyl-sn-glycerol-3-phosphate acyltransferase acl-1 (acl-1, Q93841); Probable glycerol-3-phosphate acyltransferase, mitochondrial (acl-6, Q22949)

Metabolites:
Coenzyme A; DG(14:0/20:4(8Z,11Z,14Z,17Z)/0:0); Dihydroxyacetone phosphate; Eicosapentaenoyl-CoA; Eicosatetraenoyl-CoA; Glycerol 3-phosphate; Hydrogen Ion; LPA(14:0/0:0); NAD; NADH; PA(14:0/20:4(8Z,11Z,14Z,17Z)); Phosphate; TG(14:0/20:4(8Z,11Z,14Z,17Z)/20:5(5Z,8Z,11Z,14Z,17Z)); Tetradecanoyl-CoA; Water

Summary:
A triglyceride (TG, triacylglycerol, TAG, or triacylglyceride) is an ester derived from glycerol and three fatty acids. Triglycerides are the main constituents of body fat in humans and other animals, as well as vegetable fat (Wikipedia). De novo biosynthesis of triglycerides is also known as the phosphatidic acid pathway. All membrane-localized enzymes are coloured dark green in the image. First, dihydroxyacetone phosphate (or glycerone phosphate) from glycolysis is used by the cytoplasmic enzyme glycerol-3-phosphate dehydrogenase [NAD(+)] to synthesize sn-glycerol 3-phosphate. Second, the mitochondrial outer membrane enzyme glycerol-3-phosphate acyltransferase esterifies an acyl-group to the sn-1 position of sn-glycerol 3-phosphate to form 1-acyl-sn-glycerol 3-phosphate (lysophosphatidic acid or LPA). The next three steps are localized to the endoplasmic reticulum membrane. The enzyme 1-acyl-sn-glycerol-3-phosphate acyltransferase converts LPA into phosphatidic acid (1,2-diacyl-sn-glycerol 3-phosphate) by esterifying an acyl-group to the sn-2 position of the glycerol backbone. Next, phosphatidate phosphatase catalyzes the conversion of phosphatidic acid into diacylglycerol. Last, the enzyme diacylglycerol O-acyltransferase synthesizes triacylglycerol from diacylglycerol and a fatty acyl-CoA.